Pathway: Valine, leucine and isoleucine biosynthesis - Citrobacter sp. TBCP-5362
KEGG pathway ciq00290
Organism: Citrobacter sp. TBCP-5362 (Prokaryotes > Bacteria > Enterobacteria > Citrobacter)
The steps and any description are KEGG's general ones. This genome's genes are matched to them by orthology.
Only part of this genome's gene assignments is listed here.
Class: Metabolism > Amino acid metabolism

Valine/isoleucine biosynthesis, pyruvate => valine / 2-oxobutanoate => isoleucine (module M00019, complete in this genome)
Step 1: Pyruvate => (S)-2-Acetolactate. (S)-2-Acetolactate + CO2 <=> 2 Pyruvate (R00226, EC 2.2.1.6). Catalysed by acetolactate synthase I/III small subunit: ilvN (FD428_00175), ilvN (FD428_17850); acetolactate synthase II small subunit: ilvM (FD428_21425).
Step 2: (S)-2-Acetolactate <=> 3-Hydroxy-3-methyl-2-oxobutanoic acid (R05071, EC 1.1.1.86). Catalysed by ketol-acid reductoisomerase: ilvC (FD428_21400).
Step 3: 3-Hydroxy-3-methyl-2-oxobutanoic acid <=> (R)-2,3-Dihydroxy-3-methylbutanoate. (R)-2,3-Dihydroxy-3-methylbutanoate + NADP+ <=> 3-Hydroxy-3-methyl-2-oxobutanoic acid + NADPH + H+ (R04440, EC 1.1.1.86). Catalysed by ketol-acid reductoisomerase: ilvC.
* Alternative to steps 2-3: (S)-2-Acetolactate => (R)-2,3-Dihydroxy-3-methylbutanoate. (R)-2,3-Dihydroxy-3-methylbutanoate + NADP+ <=> (S)-2-Acetolactate + NADPH + H+ (R04439, EC 1.1.1.86). Catalysed by ketol-acid reductoisomerase: ilvC.
Step 4: (R)-2,3-Dihydroxy-3-methylbutanoate => 3-Methyl-2-oxobutanoic acid. (R)-2,3-Dihydroxy-3-methylbutanoate <=> 3-Methyl-2-oxobutanoic acid + H2O (R04441, EC 4.2.1.9). Catalysed by dihydroxy-acid dehydratase: ilvD (FD428_21415).
Step 5: 3-Methyl-2-oxobutanoic acid => L-Valine. L-Valine + 2-Oxoglutarate <=> 3-Methyl-2-oxobutanoic acid + L-Glutamate (R01214, EC 2.6.1.42). Catalysed by branched-chain amino acid aminotransferase: ilvE (FD428_21420).
Step 6: New starting compound: 2-Oxobutanoate => (S)-2-Aceto-2-hydroxybutanoate. Pyruvate + 2-Oxobutanoate <=> (S)-2-Aceto-2-hydroxybutanoate + CO2 (R08648, EC 2.2.1.6). Catalysed by acetolactate synthase I/III small subunit: ilvN; acetolactate synthase II small subunit: ilvM.
Step 7: (S)-2-Aceto-2-hydroxybutanoate <=> (R)-3-Hydroxy-3-methyl-2-oxopentanoate (R05069, EC 1.1.1.86). Catalysed by ketol-acid reductoisomerase: ilvC.
Step 8: (R)-3-Hydroxy-3-methyl-2-oxopentanoate <=> (R)-2,3-Dihydroxy-3-methylpentanoate. (R)-2,3-Dihydroxy-3-methylpentanoate + NADP+ <=> (R)-3-Hydroxy-3-methyl-2-oxopentanoate + NADPH + H+ (R05068, EC 1.1.1.86). Catalysed by ketol-acid reductoisomerase: ilvC.
Step 9: (R)-2,3-Dihydroxy-3-methylpentanoate => (S)-3-Methyl-2-oxopentanoic acid. (R)-2,3-Dihydroxy-3-methylpentanoate <=> (S)-3-Methyl-2-oxopentanoic acid + H2O (R05070, EC 4.2.1.9). Catalysed by dihydroxy-acid dehydratase: ilvD.
Step 10: (S)-3-Methyl-2-oxopentanoic acid => L-Isoleucine. L-Isoleucine + 2-Oxoglutarate <=> (S)-3-Methyl-2-oxopentanoic acid + L-Glutamate (R02199, EC 2.6.1.42). Catalysed by branched-chain amino acid aminotransferase: ilvE.

Leucine biosynthesis, 2-oxoisovalerate => 2-oxoisocaproate (module M00432, complete in this genome)
Step 1: 3-Methyl-2-oxobutanoic acid + Acetyl-CoA => alpha-Isopropylmalate. alpha-Isopropylmalate + CoA <=> Acetyl-CoA + 3-Methyl-2-oxobutanoic acid + H2O (R01213, EC 2.3.3.13). Catalysed by 2-isopropylmalate synthase: leuA (FD428_17870).
Step 2: alpha-Isopropylmalate <=> (2R,3S)-3-Isopropylmalate. alpha-Isopropylmalate <=> 2-Isopropylmaleate + H2O (R03968, EC 4.2.1.33). Catalysed by 3-isopropylmalate/(R)-2-methylmalate dehydratase large subunit: leuC (FD428_17880); 3-isopropylmalate/(R)-2-methylmalate dehydratase small subunit: leuD (FD428_17885). Then: (2R,3S)-3-Isopropylmalate <=> 2-Isopropylmaleate + H2O (R04001, EC 4.2.1.33). Catalysed by 3-isopropylmalate/(R)-2-methylmalate dehydratase large subunit: leuC; 3-isopropylmalate/(R)-2-methylmalate dehydratase small subunit: leuD.
Step 3: (2R,3S)-3-Isopropylmalate => 4-Methyl-2-oxopentanoate. (2R,3S)-3-Isopropylmalate + NAD+ <=> (2S)-2-Isopropyl-3-oxosuccinate + NADH + H+ (R04426, EC 1.1.1.85). Catalysed by 3-isopropylmalate dehydrogenase: leuB (FD428_17875). Then: 4-Methyl-2-oxopentanoate + CO2 <=> (2S)-2-Isopropyl-3-oxosuccinate (R01652). Non-enzymatic.

Isoleucine biosynthesis, pyruvate => 2-oxobutanoate (module M00535, partly present)
Step 1: Pyruvate => (R)-2-Methylmalate. Reaction R07399.
Step 2: (R)-2-Methylmalate => 2-Methylmaleate. (R)-2-Methylmalate <=> 2-Methylmaleate + H2O (R03896, EC 4.2.1.35). Catalysed by 3-isopropylmalate/(R)-2-methylmalate dehydratase large subunit: leuC; 3-isopropylmalate/(R)-2-methylmalate dehydratase small subunit: leuD.
Step 3: 2-Methylmaleate => D-erythro-3-Methylmalate. 2-Methylmaleate + H2O <=> D-erythro-3-Methylmalate (R03898, EC 4.2.1.35). Catalysed by 3-isopropylmalate/(R)-2-methylmalate dehydratase large subunit: leuC; 3-isopropylmalate/(R)-2-methylmalate dehydratase small subunit: leuD.
Step 4: D-erythro-3-Methylmalate => 2-Oxobutanoate. 2-Oxobutanoate + CO2 + NADH + H+ <=> D-erythro-3-Methylmalate + NAD+ (R00994, EC 1.1.1.85). Catalysed by 3-isopropylmalate dehydrogenase: leuB.

Further reactions
* L-Threonine => 2-Oxobutanoate. L-Threonine <=> 2-Oxobutanoate + Ammonia (R00996, EC 4.3.1.19). Catalysed by threonine dehydratase: tdcB (FD428_02895), ilvA (FD428_21410).
* 3-Methyl-2-oxobutanoic acid <=> L-Valine. L-Valine + Pyruvate <=> 3-Methyl-2-oxobutanoic acid + L-Alanine (R01215, EC 2.6.1.66). Catalysed by valine--pyruvate aminotransferase: avtA (FD428_00710).
* L-Leucine <=> 4-Methyl-2-oxopentanoate. L-Leucine + 2-Oxoglutarate <=> 4-Methyl-2-oxopentanoate + L-Glutamate (R01090, EC 2.6.1.42). Catalysed by branched-chain amino acid aminotransferase: ilvE.

Modules complete in this genome
* Valine/isoleucine biosynthesis, pyruvate => valine / 2-oxobutanoate => isoleucine (M00019)
* Isoleucine biosynthesis, threonine => 2-oxobutanoate => isoleucine (M00570)
* Leucine biosynthesis, 2-oxoisovalerate => 2-oxoisocaproate (M00432)
